Path2Models BMID000000140289: Histidine metabolism
Organism: Azoarcus sp. (strain BH72)
19 reactions and 43 genes.
The model assigns no subsystems; reactions are grouped by the KEGG pathway of their KEGG reaction, so a group may be only a fragment of its pathway. Arrows are two-way because the pipeline did not curate directions.

- H2O + dioxygen + 4-Imidazolone-5-propanoate <-> hydrogen peroxide + hydantoin-5-propionate in the intracellular. 4-imidazolone-5-propanoate:oxygen oxidoreductase (EC 1.14.13.-, 1.17.3.2), encoded by azo1939.
- H2O + N(tele)-methylhistaminium + dioxygen <-> NH4(+) + hydrogen peroxide + 1-methylimidazole-4-acetaldehyde in the intracellular. N-Methylhistamine:oxygen oxidoreductase (deaminating) (copper-containing) (EC 1.4.3.4), encoded by azo2784.
- NH4(+) + trans-urocanate <-> L-histidine zwitterion in the intracellular. L-histidine ammonia-lyase (urocanate-forming) (EC 4.3.1.3), no gene assigned.
- H2O + L-histidinal + NAD(+) <-> 2 H(+) + NADH(2-) + L-histidine zwitterion in the intracellular. L-histidinal:NAD+ oxidoreductase (EC 1.1.1.23), encoded by azo0818 or MetaCyc_GCO7_1064_MONOMER.
- H(+) + S-adenosyl-L-homocysteine + N(pros)-methyl-L-histidine <-> L-histidine zwitterion + S-adenosyl-L-methionine in the intracellular. S-adenosyl-L-methionine:L-histidine N-methyltransferase (EC 2.1.1.-), encoded by azo0763 or azo1276 or azo1319 or azo1663 or azo2619 or azo2676 or azo2986 or azo3174 or azo3541.
- 2 H(+) + NADH(2-) + imidazole-4-acetate <-> imidazole-4-acetaldehyde + H2O + NAD(+) in the intracellular. Imidazole acetaldehyde:NAD+ oxidoreductase (EC 1.2.1.3), encoded by azo0215 or azo2119 or azo2852 or azo2939 or MetaCyc_GCO7_461_MONOMER or MetaCyc_GCO7_3097_MONOMER or MetaCyc_GCO7_3184_MONOMER or MetaCyc_GCO7_3299_MONOMER.
- H(+) + NADH(2-) + L-histidinal <-> L-histidinol(1+) + NAD(+) in the intracellular. L-Histidinol:NAD+ oxidoreductase (EC 1.1.1.23), encoded by azo0818 or MetaCyc_GCO7_1064_MONOMER.
- L-histidinol(1+) + phosphate <-> L-histidinol phosphate(1-) + H2O in the intracellular. L-Histidinol-phosphate phosphohydrolase (EC 3.1.3.15), no gene assigned.
- 3-(imidazol-4-yl)-2-oxopropyl phosphate(2-) + L-glutamate <-> L-histidinol phosphate(1-) + 2-oxoglutarate in the intracellular. 5-Amino-2-oxopentanoate:2-oxoglutarate aminotransferase (EC 2.6.1.9), encoded by azo1069 or azo3348 or MetaCyc_GCO7_1315_MONOMER or MetaCyc_GCO7_3593_MONOMER.
- ATP + 5-phosphoribosyl diphosphate <-> diphosphate(3-) + 1-(5-phospho-D-ribosyl)-ATP in the intracellular. 1-(5-phospho-D-ribosyl)-ATP:diphosphate phospho-alpha-D-ribosyl-transferase (EC 2.4.2.17), encoded by azo0817 or azo0937 or MetaCyc_GCO7_1183_MONOMER or MetaCyc_GCO7_1063_MONOMER.
- H(+) + diphosphate(3-) + 1-(5-phosphoribosyl)-5'-AMP <-> 1-(5-phospho-D-ribosyl)-ATP + H2O in the intracellular. Phosphoribosyl-ATP pyrophosphohydrolase (EC 3.6.1.31), encoded by azo3342 or MetaCyc_GCO7_3587_MONOMER.
- 3-(imidazol-4-yl)-2-oxopropyl phosphate(2-) + H2O <-> D-erythro-1-(imidazol-4-yl)glycerol 3-phosphate(2-) in the intracellular. D-erythro-1-(Imidazol-4-yl)glycerol 3-phosphate hydro-lyase (EC 4.2.1.19), encoded by azo3347 or MetaCyc_GCO7_3592_MONOMER.
- H(+) + D-erythro-1-(imidazol-4-yl)glycerol 3-phosphate(2-) + 5-amino-1-(5-phospho-D-ribosyl)imidazole-4-carboxamide(2-) + L-glutamate <-> 5-[(5-phospho-1-deoxy-D-ribulos-1-ylimino)methylamino]-1-(5-phospho-D-ribosyl)imidazole-4-carboxamide + L-glutamine zwitterion in the intracellular. R04558 (EC 2.4.2.-, 4.1.3.-), encoded by azo3344 or azo3346 or MetaCyc_GCO7_3589_MONOMER or MetaCyc_GCO7_3591_MONOMER.
- 1-(5-phospho-D-ribosyl)-5-[(5-phospho-D-ribosylamino)methylideneamino]imidazole-4-carboxamide(4-) <-> 5-[(5-phospho-1-deoxy-D-ribulos-1-ylimino)methylamino]-1-(5-phospho-D-ribosyl)imidazole-4-carboxamide in the intracellular. N-(5'-Phospho-D-ribosylformimino)-5-amino-1- (5''-phospho-D-ribosyl)-4-imidazolecarboxamide ketol-isomerase (EC 5.3.1.16), encoded by azo3345 or MetaCyc_GCO7_3590_MONOMER.
- 1-(5-phospho-D-ribosyl)-5-[(5-phospho-D-ribosylamino)methylideneamino]imidazole-4-carboxamide(4-) <-> 1-(5-phosphoribosyl)-5'-AMP + H2O in the intracellular. 1-(5-phospho-D-ribosyl)-AMP 1,6-hydrolase (EC 3.5.4.19), encoded by azo3343 or MetaCyc_GCO7_3588_MONOMER.
- H(+) + H2O + 4-Imidazolone-5-propanoate <-> H(+) + N-formimidoyl-L-glutamate(1-) in the intracellular. 4-imidazolone-5-propanoate amidohydrolase (EC 3.5.2.7), no gene assigned.
- H2O + N-formimidoyl-L-glutamate(1-) <-> formamide + L-glutamate in the intracellular. N-Formimino-L-glutamate formiminohydrolase (EC 3.5.3.8), encoded by MetaCyc_GCO7_3247_MONOMER.
- formate + L-glutamate <-> N-formyl-L-glutamate(2-) + H2O in the intracellular. N-Formyl-L-glutamate amidohydrolase (EC 3.5.1.68), encoded by azo3002.
- H(+) + 4-Imidazolone-5-propanoate <-> H(+) + H2O + trans-urocanate in the intracellular. 4,5-Dihydro-4-oxo-5-imidazolepropanoate hydro-lyase (EC 4.2.1.49), no gene assigned.

Genes: azo1939, azo3002, azo0215, azo2119, azo2852, azo2939, MetaCyc_GCO7_461_MONOMER, MetaCyc_GCO7_3097_MONOMER, MetaCyc_GCO7_3184_MONOMER, MetaCyc_GCO7_3299_MONOMER, azo2784, azo0817, azo0937, MetaCyc_GCO7_1183_MONOMER, MetaCyc_GCO7_1063_MONOMER, azo0818, MetaCyc_GCO7_1064_MONOMER, azo1069, azo3348, MetaCyc_GCO7_1315_MONOMER, MetaCyc_GCO7_3593_MONOMER, azo3347, MetaCyc_GCO7_3592_MONOMER, azo3345, MetaCyc_GCO7_3590_MONOMER, azo3343, MetaCyc_GCO7_3588_MONOMER, azo3342, MetaCyc_GCO7_3587_MONOMER, azo3344, azo3346, MetaCyc_GCO7_3589_MONOMER, MetaCyc_GCO7_3591_MONOMER, azo0763, azo1276, azo1319, azo1663, azo2619, azo2676, azo2986, azo3174, azo3541, MetaCyc_GCO7_3247_MONOMER